A KEGG organism pathway
Organism: Microcystis viridis (Prokaryotes > Bacteria > Cyanobacteriota > Microcystis) (part 2 of 3)
Derived from the reference map by orthology, which does not show that the pathway is active here.

Reaction sequence 16 (genes listed for only part of it)
7. 1,4-Dihydroxy-2-naphthoyl-CoA <=> 1,4-Dihydroxy-2-naphthoate. 1,4-Dihydroxy-2-naphthoyl-CoA + H2O <=> 1,4-Dihydroxy-2-naphthoate + CoA (R07262, EC 3.1.2.28). Catalysed by 1,4-dihydroxy-2-naphthoyl-CoA hydrolase: myaer102_42890.
8. 1,4-Dihydroxy-2-naphthoate => 2-Carboxy-1,4-naphthoquinone. Reaction R12254. No gene is listed for this step.
9. 2-Carboxy-1,4-naphthoquinone + Phytyl diphosphate <=> 2-Phytyl-1,4-naphthoquinone. Phytyl diphosphate + 2-Carboxy-1,4-naphthoquinone <=> 2-Phytyl-1,4-naphthoquinone + Diphosphate + CO2 (R12255, EC 2.5.1.130). Catalysed by 2-carboxy-1,4-naphthoquinone phytyltransferase: menA (myaer102_10780).
10. 2-Phytyl-1,4-naphthoquinone <=> Demethylphylloquinol. 2-Phytyl-1,4-naphthoquinone + NADPH + H+ <=> Demethylphylloquinol + NADP+ (R11061, EC 1.6.5.12). Catalysed by demethylphylloquinone reductase: ndbB2 (myaer102_17350), ndbB1 (myaer102_34460).
11. Demethylphylloquinol <=> Phylloquinol. Demethylphylloquinol + S-Adenosyl-L-methionine <=> Phylloquinol + S-Adenosyl-L-homocysteine (R04994, EC 2.1.1.329). Catalysed by demethylphylloquinol methyltransferase: ubiE (myaer102_12660).

Reaction sequence 17 (genes listed for only part of it)
1. GTP <=> 2,5-Diamino-6-(5-phospho-D-ribosylamino)pyrimidin-4(3H)-one. GTP + 4 H2O <=> Formate + 2,5-Diamino-6-(5-phospho-D-ribosylamino)pyrimidin-4(3H)-one + 2 Orthophosphate (R00425, EC 3.5.4.25). Catalysed by 3,4-dihydroxy 2-butanone 4-phosphate synthase / GTP cyclohydrolase II: myaer102_01490, ribA (myaer102_05770).
2. 2,5-Diamino-6-(5-phospho-D-ribosylamino)pyrimidin-4(3H)-one <=> 5-Amino-6-(5'-phosphoribosylamino)uracil. 2,5-Diamino-6-(5-phospho-D-ribosylamino)pyrimidin-4(3H)-one + H2O <=> 5-Amino-6-(5'-phosphoribosylamino)uracil + Ammonia (R03459, EC 3.5.4.26). Catalysed by diaminohydroxyphosphoribosylaminopyrimidine deaminase / 5-amino-6-(5-phosphoribosylamino)uracil reductase: ribD (myaer102_14760).
3. 5-Amino-6-(5'-phosphoribosylamino)uracil <=> 5-Amino-6-(5'-phospho-D-ribitylamino)uracil. 5-Amino-6-(5'-phospho-D-ribitylamino)uracil + NADP+ <=> 5-Amino-6-(5'-phosphoribosylamino)uracil + NADPH + H+ (R03458, EC 1.1.1.193). Catalysed by diaminohydroxyphosphoribosylaminopyrimidine deaminase / 5-amino-6-(5-phosphoribosylamino)uracil reductase: ribD.
4. 5-Amino-6-(5'-phospho-D-ribitylamino)uracil <=> 5-Amino-6-(1-D-ribitylamino)uracil. Reaction R07280. No gene is listed for this step.
5. New starting compound: D-Ribulose 5-phosphate <=> L-3,4-Dihydroxybutan-2-one 4-phosphate. D-Ribulose 5-phosphate <=> L-3,4-Dihydroxybutan-2-one 4-phosphate + Formate (R07281, EC 4.1.99.12). Catalysed by 3,4-dihydroxy 2-butanone 4-phosphate synthase / GTP cyclohydrolase II: myaer102_01490, ribA.
6. 5-Amino-6-(1-D-ribitylamino)uracil + L-3,4-Dihydroxybutan-2-one 4-phosphate <=> 6,7-Dimethyl-8-(D-ribityl)lumazine. 5-Amino-6-(1-D-ribitylamino)uracil + L-3,4-Dihydroxybutan-2-one 4-phosphate <=> 6,7-Dimethyl-8-(D-ribityl)lumazine + 2 H2O + Orthophosphate (R04457, EC 2.5.1.78). Catalysed by 6,7-dimethyl-8-ribityllumazine synthase: ribH (myaer102_07560).
7. 6,7-Dimethyl-8-(D-ribityl)lumazine <=> Riboflavin. 2 6,7-Dimethyl-8-(D-ribityl)lumazine <=> Riboflavin + 5-Amino-6-(1-D-ribitylamino)uracil (R00066, EC 2.5.1.9). Catalysed by riboflavin synthase: ribC (myaer102_23480).
8. Riboflavin <=> FMN. ATP + Riboflavin <=> ADP + FMN (R00549, EC 2.7.1.26). Catalysed by riboflavin kinase / FMN adenylyltransferase: ribF (myaer102_11620).
9. FMN <=> FAD. ATP + FMN <=> Diphosphate + FAD (R00161, EC 2.7.7.2). Catalysed by riboflavin kinase / FMN adenylyltransferase: ribF.

Reaction sequence 18 (genes listed for only part of it)
1. Phosphoenolpyruvate + D-Erythrose 4-phosphate <=> 2-Dehydro-3-deoxy-D-arabino-heptonate 7-phosphate. Phosphoenolpyruvate + D-Erythrose 4-phosphate + H2O <=> 2-Dehydro-3-deoxy-D-arabino-heptonate 7-phosphate + Orthophosphate (R01826, EC 2.5.1.54). Catalysed by 3-deoxy-7-phosphoheptulonate synthase: ccmA (myaer102_41010).
2. 2-Dehydro-3-deoxy-D-arabino-heptonate 7-phosphate <=> 3-Dehydroquinate. 2-Dehydro-3-deoxy-D-arabino-heptonate 7-phosphate <=> 3-Dehydroquinate + Orthophosphate (R03083, EC 4.2.3.4). Catalysed by 3-dehydroquinate synthase: aroB (myaer102_02860).
3. 3-Dehydroquinate <=> 3-Dehydroshikimate. 3-Dehydroquinate <=> 3-Dehydroshikimate + H2O (R03084, EC 4.2.1.10). Catalysed by 3-dehydroquinate dehydratase II: aroQ (myaer102_06370).
4. 3-Dehydroshikimate <=> Shikimate. Reaction R02413. No gene is listed for this step.
5. Shikimate <=> Shikimate 3-phosphate. ATP + Shikimate <=> ADP + Shikimate 3-phosphate (R02412, EC 2.7.1.71). Catalysed by shikimate kinase: aroK (myaer102_54300).
6. Shikimate 3-phosphate <=> 5-O-(1-Carboxyvinyl)-3-phosphoshikimate. Phosphoenolpyruvate + Shikimate 3-phosphate <=> Orthophosphate + 5-O-(1-Carboxyvinyl)-3-phosphoshikimate (R03460, EC 2.5.1.19). Catalysed by 3-phosphoshikimate 1-carboxyvinyltransferase: aroA (myaer102_49090).
7. 5-O-(1-Carboxyvinyl)-3-phosphoshikimate <=> Chorismate. 5-O-(1-Carboxyvinyl)-3-phosphoshikimate <=> Chorismate + Orthophosphate (R01714, EC 4.2.3.5). Catalysed by chorismate synthase: aroC (myaer102_52310).

Reaction sequence 19 (genes listed for only part of it)
1. Acetyl-CoA + Oxaloacetate <=> Citrate. Citrate + CoA <=> Acetyl-CoA + H2O + Oxaloacetate (R00351, EC 2.3.3.1, 2.3.3.5). Catalysed by citrate synthase: myaer102_40070.
2. Citrate <=> cis-Aconitate. Citrate <=> cis-Aconitate + H2O (R01325, EC 4.2.1.3). Catalysed by aconitate hydratase 2 / 2-methylisocitrate dehydratase: myaer102_33390.
3. cis-Aconitate <=> Isocitrate. Isocitrate <=> cis-Aconitate + H2O (R01900, EC 4.2.1.3). Catalysed by aconitate hydratase 2 / 2-methylisocitrate dehydratase: myaer102_33390.
4. Isocitrate <=> Glyoxylate. Reaction R00479. No gene is listed for this step.
5. Acetyl-CoA + Glyoxylate => (S)-Malate. Reaction R00472 or R00473 then R10612. No gene is listed for this step.
6. (S)-Malate <=> Oxaloacetate. (S)-Malate + NAD+ <=> Oxaloacetate + NADH + H+ (R00342, EC 1.1.1.37). Catalysed by malate dehydrogenase: myaer102_43880.

Reaction sequence 20 (genes listed for only part of it)
1. L-Valine <=> 3-Methyl-2-oxobutanoic acid. Reaction R01214 (myaer102_13850), as in step 5 of reaction sequence 3.
2. 3-Methyl-2-oxobutanoic acid <=> 2-Dehydropantoate. 5,10-Methylenetetrahydrofolate + 3-Methyl-2-oxobutanoic acid + H2O <=> Tetrahydrofolate + 2-Dehydropantoate (R01226, EC 2.1.2.11). Catalysed by 3-methyl-2-oxobutanoate hydroxymethyltransferase: panB (myaer102_27780).
3. 2-Dehydropantoate <=> (R)-Pantoate. Reaction R02472. No gene is listed for this step.
4. New starting compound: L-Aspartate <=> beta-Alanine. L-Aspartate <=> beta-Alanine + CO2 (R00489, EC 4.1.1.11, 4.1.1.15). Catalysed by aspartate 1-decarboxylase: panD (myaer102_12090); glutamate decarboxylase: myaer102_16340.
5. (R)-Pantoate + beta-Alanine <=> Pantothenate. ATP + (R)-Pantoate + beta-Alanine <=> AMP + Diphosphate + Pantothenate (R02473, EC 6.3.2.1). Catalysed by pantoate ligase / CMP/dCMP kinase: panC (myaer102_26870).

Reaction sequence 21 (genes listed for only part of it)
1. D-Glucose 1-phosphate <=> ADP-glucose. ATP + D-Glucose 1-phosphate <=> Diphosphate + ADP-glucose (R00948, EC 2.7.7.27). Catalysed by glucose-1-phosphate adenylyltransferase: myaer102_04260.
2. ADP-glucose <=> Amylose. ADP-glucose + Amylose <=> ADP + Amylose (R02421, EC 2.4.1.21). Catalysed by starch synthase: glgA_1 (myaer102_19990), glgA_2 (myaer102_40970).
3. Amylose <=> Starch (R02110, EC 2.4.1.18). Catalysed by 1,4-alpha-glucan branching enzyme: glgB (myaer102_26630); 1,4-alpha-glucan branching enzyme: myaer102_32970.
4. Starch <=> Maltodextrin. Starch + n H2O <=> (n+1) Maltodextrin (R11261, EC 3.2.1.68). Catalysed by isoamylase: myaer102_10310, myaer102_52620.
5. Maltodextrin <=> 1-alpha-D-[(1->4)-alpha-D-Glucosyl](n-1)-alpha-D-glucopyranoside. Reaction R01824. No gene is listed for this step.
6. 1-alpha-D-[(1->4)-alpha-D-Glucosyl](n-1)-alpha-D-glucopyranoside <=> alpha,alpha-Trehalose. Reaction R11256. No gene is listed for this step.

Reaction sequence 22
1. Chorismate <=> Prephenate (R01715, EC 5.4.99.5). Catalysed by chorismate mutase: aroH (myaer102_52490).
2. Prephenate <=> Phenylpyruvate. Prephenate <=> Phenylpyruvate + H2O + CO2 (R01373, EC 4.2.1.51). Catalysed by prephenate dehydratase: myaer102_22290.
3. Phenylpyruvate <=> L-Phenylalanine. L-Phenylalanine + 2-Oxoglutarate <=> Phenylpyruvate + L-Glutamate (R00694, EC 2.6.1.1, 2.6.1.9). Catalysed by aspartate aminotransferase: aspC_2 (myaer102_10540); histidinol-phosphate aminotransferase: hisC_1.

Further reactions
- trans,trans-Farnesyl diphosphate <=> Presqualene diphosphate. 2 trans,trans-Farnesyl diphosphate <=> Diphosphate + Presqualene diphosphate (R00702, EC 2.5.1.21). Catalysed by farnesyl-diphosphate farnesyltransferase: myaer102_08850.
- Presqualene diphosphate <=> Squalene. Presqualene diphosphate + NADPH + H+ <=> Diphosphate + Squalene + NADP+ (R02872, EC 2.5.1.21). Catalysed by farnesyl-diphosphate farnesyltransferase: myaer102_08850.
- Acetyl-CoA <=> Acetoacetyl-CoA. 2 Acetyl-CoA <=> CoA + Acetoacetyl-CoA (R00238, EC 2.3.1.9). Catalysed by acetyl-CoA C-acetyltransferase: phaA (myaer102_23300).
- trans-Anhydromevalonate 5-phosphate <=> Isopentenyl phosphate. trans-Anhydromevalonate 5-phosphate <=> Isopentenyl phosphate + CO2 (R12895, EC 4.1.1.126). Catalysed by flavin prenyltransferase: ubiX (myaer102_21450).
- (5S,6S)-6-Amino-5-hydroxycyclohexa-1,3-diene-1-carboxylate <=> (1R,6S)-6-Amino-5-oxocyclohex-2-ene-1-carboxylate (R09707, EC 5.3.3.17). Catalysed by trans-2,3-dihydro-3-hydroxyanthranilate isomerase: myaer102_47300.
- D-Ribulose 1,5-bisphosphate <=> 2-Phosphoglycolate + 3-Phospho-D-glycerate. D-Ribulose 1,5-bisphosphate + Oxygen <=> 3-Phospho-D-glycerate + 2-Phosphoglycolate (R03140, EC 4.1.1.39). Catalysed by ribulose-bisphosphate carboxylase large chain: rbcL (myaer102_21270); ribulose-bisphosphate carboxylase small chain: rbcS (myaer102_21250).
- 2-Phosphoglycolate <=> Glycolate. 2-Phosphoglycolate + H2O <=> Glycolate + Orthophosphate (R01334, EC 3.1.3.18). Catalysed by phosphoglycolate phosphatase: myaer102_23700, myaer102_33370.
- Glycolate + Oxygen <=> Glyoxylate + Hydrogen peroxide (R00475, EC 1.1.3.15). Catalysed by glycolate dehydrogenase FAD-linked subunit: glcD (myaer102_25320); glycolate dehydrogenase FAD-binding subunit: glcE (myaer102_18440); glycolate dehydrogenase iron-sulfur subunit: glcF (myaer102_18430).
- Glycine <=> L-Serine. 5,10-Methylenetetrahydrofolate + Glycine + H2O <=> Tetrahydrofolate + L-Serine (R00945, EC 2.1.2.1). Catalysed by glycine hydroxymethyltransferase: glyA (myaer102_13600).
- D-Glycerate <=> 3-Phospho-D-glycerate. ATP + D-Glycerate <=> ADP + 3-Phospho-D-glycerate (R01514, EC 2.7.1.31). Catalysed by D-glycerate 3-kinase: myaer102_53610.
- Glycine <=> Ammonia. Glycine + Tetrahydrofolate + NAD+ <=> 5,10-Methylenetetrahydrofolate + Ammonia + CO2 + NADH + H+ (R01221, EC 1.4.1.27). Catalysed by glycine cleavage system P protein (glycine dehydrogenase): myaer102_13760; dihydrolipoyl dehydrogenase: myaer102_23670; glycine cleavage system T protein (aminomethyltransferase): myaer102_31210; glycine cleavage system H protein: myaer102_07900.
- Chorismate <=> 4-Hydroxybenzoate. 4-Hydroxybenzoate + Pyruvate <=> Chorismate (R01302, EC 4.1.3.40). Catalysed by chorismate lyase: myaer102_43290.
- 4-Hydroxybenzoate + all-trans-Polyprenyl diphosphate <=> 4-Hydroxy-3-polyprenylbenzoate. all-trans-Polyprenyl diphosphate + 4-Hydroxybenzoate <=> 4-Hydroxy-3-polyprenylbenzoate + Diphosphate (R05000, EC 2.5.1.39). Catalysed by 4-hydroxybenzoate polyprenyltransferase: myaer102_41270.
- 4-Hydroxy-3-polyprenylbenzoate <=> 2-Polyprenylphenol. 2-Polyprenylphenol + CO2 <=> 4-Hydroxy-3-polyprenylbenzoate (R04985, EC 4.1.1.98). Catalysed by 4-hydroxy-3-polyprenylbenzoate decarboxylase: myaer102_45840; flavin prenyltransferase: ubiX.
- 2-Polyprenyl-6-methoxyphenol <=> 2-Methoxy-6-all-trans-polyprenyl-1,4-benzoquinol. 2-Polyprenyl-6-methoxyphenol + Oxygen <=> 2-Methoxy-6-all-trans-polyprenyl-1,4-benzoquinol + H2O (R12658, EC 1.14.13.-). Catalysed by 2-octaprenyl-6-methoxyphenol hydroxylase: myaer102_01580.
- D-Fructose 6-phosphate <=> D-Mannose 6-phosphate. D-Mannose 6-phosphate <=> D-Fructose 6-phosphate (R00772, EC 5.3.1.8). Catalysed by mannose-6-phosphate isomerase: myaer102_11810, myaer102_22350.
- D-Mannose 6-phosphate <=> D-Mannose 1-phosphate (R01818, EC 5.4.2.8). Catalysed by mannose-1-phosphate guanylyltransferase / phosphomannomutase: myaer102_15010.
- D-Mannose 1-phosphate <=> GDP-mannose. GTP + D-Mannose 1-phosphate <=> Diphosphate + GDP-mannose (R00885, EC 2.7.7.13). Catalysed by mannose-1-phosphate guanylyltransferase: myaer102_18900; mannose-1-phosphate guanylyltransferase: rfbM (myaer102_52430); mannose-1-phosphate guanylyltransferase / phosphomannomutase: myaer102_15010.
- Isopenicillin N <=> Penicillin N (R04147, EC 5.1.1.17). Catalysed by isopenicillin-N epimerase: myaer102_25690.
- Uroporphyrinogen III <=> Precorrin 2. 2 S-Adenosyl-L-methionine + Uroporphyrinogen III <=> 2 S-Adenosyl-L-homocysteine + Precorrin 2 (R03194, EC 2.1.1.107). Catalysed by uroporphyrin-III C-methyltransferase: myaer102_20710; uroporphyrinogen III methyltransferase / synthase: cobA.
- Anthraniloyl-CoA <=> 2-Methylquinolin-4-ol. Anthraniloyl-CoA + 2 Malonyl-CoA <=> 2-Methylquinolin-4-ol + 3 CO2 + 3 CoA (R12049, EC 2.3.1.-). Catalysed by acyl carrier protein: acpP (myaer102_48730).
- Indoleglycerol phosphate <=> Indole. Indoleglycerol phosphate <=> Indole + D-Glyceraldehyde 3-phosphate (R02340, EC 4.2.1.20). Catalysed by tryptophan synthase alpha chain: trpA; tryptophan synthase beta chain: trpB.
- L-Methionine <=> S-Adenosyl-L-methionine. Orthophosphate + Diphosphate + S-Adenosyl-L-methionine <=> ATP + L-Methionine + H2O (R00177, EC 2.5.1.6). Catalysed by S-adenosylmethionine synthetase: myaer102_19730.
- Prephenate <=> 3-[(4R)-4-Hydroxycyclohexa-1,5-dien-1-yl]-2-oxopropanoate. Prephenate <=> 3-[(4R)-4-Hydroxycyclohexa-1,5-dien-1-yl]-2-oxopropanoate + CO2 (R10934, EC 4.1.1.100). Catalysed by prephenate decarboxylase: myaer102_28820.
- 3-[(4R)-4-Hydroxycyclohexa-1,5-dien-1-yl]-2-oxopropanoate <=> 3-[(1E,4R)-4-Hydroxycyclohex-2-en-1-ylidene]-2-oxopropanoate (R11065, EC 5.3.3.19). Catalysed by 3-[(4R)-4-hydroxycyclohexa-1,5-dien-1-yl]-2-oxopropanoate isomerase: myaer102_28810.
- L-Arogenate <=> L-Tyrosine. L-Arogenate + NADP+ <=> L-Tyrosine + CO2 + NADPH + H+ (R00733, EC 1.3.1.78). Catalysed by arogenate dehydrogenase (NADP+): myaer102_27660.
- L-Ornithine <=> D-Ornithine (R00672, EC 5.1.1.12). Catalysed by ornithine racemase: myaer102_36170.
- L-Arogenate <=> L-Phenylalanine. L-Arogenate <=> L-Phenylalanine + H2O + CO2 (R00691, EC 4.2.1.51). Catalysed by prephenate dehydratase: myaer102_22290.
- 2-Methyl-6-solanyl-1,4-benzoquinol <=> Plastoquinol-9. S-Adenosyl-L-methionine + 2-Methyl-6-solanyl-1,4-benzoquinol <=> S-Adenosyl-L-homocysteine + Plastoquinol-9 (R10709, EC 2.1.1.295). Catalysed by MPBQ/MSBQ methyltransferase: myaer102_07060, myaer102_32120.
- 4,4'-Diaponeurosporenic acid <=> Glucosyl-4,4'-diaponeurosporenoate (R07655, EC 2.4.1.-). Catalysed by 4,4'-diaponeurosporenoate glycosyltransferase: myaer102_05430.
- L-Histidine => Hercynine. L-Histidine + 3 S-Adenosyl-L-methionine + H+ <=> Hercynine + 3 S-Adenosyl-L-homocysteine (R01169, EC 2.1.1.44). Catalysed by L-histidine Nalpha-methyltransferase: myaer102_16740.
- trans,trans-Farnesyl diphosphate <=> di-trans,poly-cis-Undecaprenyl diphosphate. trans,trans-Farnesyl diphosphate + 8 Isopentenyl diphosphate <=> di-trans,poly-cis-Undecaprenyl diphosphate + 8 Diphosphate (R06447, EC 2.5.1.31). Catalysed by undecaprenyl diphosphate synthase: myaer102_02140.
- Acyl-carrier protein + Malonyl-CoA <=> Malonyl-[acyl-carrier protein]. Malonyl-CoA + Acyl-carrier protein <=> CoA + Malonyl-[acyl-carrier protein] (R01626, EC 2.3.1.39). Catalysed by [acyl-carrier-protein] S-malonyltransferase: fabD (myaer102_52650).
- Acetyl-CoA <=> Malonyl-CoA. ATP + Acetyl-CoA + HCO3- <=> ADP + Orthophosphate + Malonyl-CoA (R00742, EC 6.4.1.2). Catalysed by acetyl-CoA carboxylase, biotin carboxylase subunit: accC (myaer102_50220); acetyl-CoA carboxylase carboxyl transferase subunit alpha: accA (myaer102_42570); acetyl-CoA carboxylase carboxyl transferase subunit beta: accD (myaer102_29700); acetyl-CoA carboxylase biotin carboxyl carrier protein: accB (myaer102_29150).
- Acetaldehyde <=> Acetate. Acetaldehyde + NAD+ + H2O <=> Acetate + NADH + H+ (R00710, EC 1.2.1.3). Catalysed by aldehyde dehydrogenase (NAD+): myaer102_37070.
- Acetate <=> Acetyl-CoA. ATP + Acetate + CoA <=> AMP + Diphosphate + Acetyl-CoA (R00235, EC 6.2.1.1). Catalysed by acetyl-CoA synthetase: myaer102_31490.
- cis-beta-D-Glucosyl-2-hydroxycinnamate <=> cis-2-Hydroxycinnamate. cis-beta-D-Glucosyl-2-hydroxycinnamate + H2O <=> cis-2-Hydroxycinnamate + D-Glucose (R04998, EC 3.2.1.21). Catalysed by beta-glucosidase: myaer102_44090.
- Malonyl-CoA <=> 3-Hydroxyhexadeca-4,6,8,10,12,14-hexaenoyl-[acp]. 8 Malonyl-CoA + 7 NADPH + 7 H+ + Acyl-carrier protein <=> 3-Hydroxyhexadeca-4,6,8,10,12,14-hexaenoyl-[acp] + 8 CoA + 8 CO2 + 6 H2O + 7 NADP+ (R11435). Catalysed by enediyne polyketide synthase: myaer102_46860.
- 3-Hydroxyhexadeca-4,6,8,10,12,14-hexaenoyl-[acp] <=> 1,3,5,7,9,11,13-Pentadecaheptaene. 3-Hydroxyhexadeca-4,6,8,10,12,14-hexaenoyl-[acp] <=> 1,3,5,7,9,11,13-Pentadecaheptaene + CO2 + Acyl-carrier protein (R11436). Catalysed by enediyne core biosynthesis thioesterase: myaer102_46790.
- Malonyl-CoA <=> Dodecanoyl-[acyl-carrier protein]. Malonyl-CoA + Acetyl-CoA <=> Dodecanoyl-[acyl-carrier protein] (R11671). Catalysed by 3-oxoacyl-[acyl-carrier protein] reductase: myaer102_09140; enoyl-[acyl-carrier protein] reductase I: myaer102_36920; [acyl-carrier-protein] S-malonyltransferase: fabD.
- L-Aspartate <=> Oxaloacetate. L-Aspartate + 2-Oxoglutarate <=> Oxaloacetate + L-Glutamate (R00355, EC 2.6.1.1). Catalysed by aspartate aminotransferase: aspC_2.
- Oxaloacetate <=> Phosphoenolpyruvate. ATP + Oxaloacetate <=> ADP + Phosphoenolpyruvate + CO2 (R00341, EC 4.1.1.49). Catalysed by phosphoenolpyruvate carboxykinase (ATP): myaer102_40870.
- 2,3-Bis-(O-geranylgeranyl)-sn-glycerol 1-phosphate <=> 2,3-Bis-(O-phytanyl)-sn-glycerol 1-phosphate. 2,3-Bis-(O-phytanyl)-sn-glycerol 1-phosphate + 8 NAD+ <=> 2,3-Bis-(O-geranylgeranyl)-sn-glycerol 1-phosphate + 8 NADH + 8 H+ (R10325, EC 1.3.1.101). Catalysed by digeranylgeranylglycerophospholipid reductase: myaer102_06730.
- 2,3-Bis-(O-geranylgeranyl)-sn-glycerol 1-phosphate <=> 2,3-Bis-(O-phytanyl)-sn-glycerol 1-phosphate. 2,3-Bis-(O-phytanyl)-sn-glycerol 1-phosphate + 8 NADP+ <=> 2,3-Bis-(O-geranylgeranyl)-sn-glycerol 1-phosphate + 8 NADPH + 8 H+ (R10326, EC 1.3.1.101). Catalysed by digeranylgeranylglycerophospholipid reductase: myaer102_06730.
- 2,3-Bis-(O-geranylgeranyl)-sn-glycerol 1-phosphate <=> 2,3-Bis-(O-phytanyl)-sn-glycerol 1-phosphate. 2,3-Bis-(O-phytanyl)-sn-glycerol 1-phosphate + Acceptor <=> 2,3-Bis-(O-geranylgeranyl)-sn-glycerol 1-phosphate + Reduced acceptor (R10331, EC 1.3.7.11). Catalysed by digeranylgeranylglycerophospholipid reductase: myaer102_06730.
- Pyruvate <=> Phosphoenolpyruvate. ATP + Pyruvate + H2O <=> AMP + Phosphoenolpyruvate + Orthophosphate (R00199, EC 2.7.9.2). Catalysed by pyruvate, water dikinase: myaer102_37700, myaer102_50900.
- Pyruvate <=> Phosphoenolpyruvate. ATP + Pyruvate <=> ADP + Phosphoenolpyruvate (R00200, EC 2.7.1.40). Catalysed by pyruvate kinase: myaer102_04200, myaer102_27800, myaer102_38900.
- Pyruvate <=> Acetyl-CoA. Pyruvate + CoA + NAD+ <=> Acetyl-CoA + CO2 + NADH + H+ (R00209, EC 1.2.1.104). Catalysed by pyruvate dehydrogenase E1 component subunit alpha: myaer102_18580; pyruvate dehydrogenase E1 component subunit beta: acoB (myaer102_40450); dihydrolipoyl dehydrogenase: myaer102_23670; pyruvate dehydrogenase E2 component (dihydrolipoyllysine-residue acetyltransferase): myaer102_31870.
- Pyruvate <=> Acetyl-CoA. 2 Reduced ferredoxin + Acetyl-CoA + CO2 + 2 H+ <=> 2 Oxidized ferredoxin + Pyruvate + CoA (R01196, EC 1.2.7.1). Catalysed by pyruvate-ferredoxin/flavodoxin oxidoreductase: myaer102_12980.
- 4-Coumarate <=> 4-Hydroxystyrene. 4-Coumarate <=> 4-Hydroxystyrene + CO2 (R02952, EC 4.1.1.102). Catalysed by flavin prenyltransferase: ubiX.
- L-Tyrosine <=> 3-(4-Hydroxyphenyl)pyruvate. L-Tyrosine + 2-Oxoglutarate <=> 3-(4-Hydroxyphenyl)pyruvate + L-Glutamate (R00734, EC 2.6.1.1, 2.6.1.9). Catalysed by aspartate aminotransferase: aspC_2; histidinol-phosphate aminotransferase: hisC_1.
- Geranylgeranyl diphosphate <=> Phytyl diphosphate. Geranylgeranyl diphosphate + 3 H+ + 3 NADPH <=> Phytyl diphosphate + 3 NADP+ (R02063, EC 1.3.1.83). Catalysed by geranylgeranyl diphosphate/geranylgeranyl-bacteriochlorophyllide a reductase: chlP (myaer102_23260).
- Geranylgeranyl diphosphate <=> all-trans-Nonaprenyl diphosphate. Geranylgeranyl diphosphate + 5 Isopentenyl diphosphate <=> all-trans-Nonaprenyl diphosphate + 5 Diphosphate (R09251, EC 2.5.1.85). Catalysed by all-trans-nonaprenyl-diphosphate synthase: sds (myaer102_35090).
- Dimethylallyl diphosphate <=> tRNA containing 6-isopentenyladenosine. Dimethylallyl diphosphate + tRNA adenine <=> Diphosphate + tRNA containing 6-isopentenyladenosine (R01122, EC 2.5.1.75). Catalysed by tRNA dimethylallyltransferase: myaer102_38820.
- Dimethylallyl diphosphate <=> 1-Hydroxy-2-methyl-2-butenyl 4-diphosphate. Dimethylallyl diphosphate + 2 Oxidized ferredoxin + H2O <=> 1-Hydroxy-2-methyl-2-butenyl 4-diphosphate + 2 Reduced ferredoxin + 2 H+ (R08210, EC 1.17.7.4). Catalysed by 4-hydroxy-3-methylbut-2-en-1-yl diphosphate reductase: myaer102_49700.
- 2-Oxoglutarate <=> Succinyl-CoA. 2-Oxoglutarate + CoA + NAD+ <=> Succinyl-CoA + CO2 + NADH + H+ (R08549, EC 1.2.1.105). Catalysed by dihydrolipoyl dehydrogenase: myaer102_23670.
- L-Glutamate <=> 2-Oxoglutarate. 2 L-Glutamate + NADP+ <=> L-Glutamine + 2-Oxoglutarate + NADPH + H+ (R00114, EC 1.4.1.13). Catalysed by glutamate synthase (NADPH) small chain: gltD (myaer102_48700).
- L-Glutamate <=> L-Glutamyl 5-phosphate. ATP + L-Glutamate <=> ADP + L-Glutamyl 5-phosphate (R00239, EC 2.7.2.11). Catalysed by glutamate 5-kinase: proB (myaer102_54420).
- L-Glutamate <=> N-Acetyl-L-glutamate. Acetyl-CoA + L-Glutamate <=> CoA + N-Acetyl-L-glutamate (R00259, EC 2.3.1.1). Catalysed by glutamate N-acetyltransferase / amino-acid N-acetyltransferase: myaer102_26130.
- N-Acetyl-L-glutamate <=> N-Acetyl-L-glutamate 5-phosphate. ATP + N-Acetyl-L-glutamate <=> ADP + N-Acetyl-L-glutamate 5-phosphate (R02649, EC 2.7.2.8). Catalysed by acetylglutamate kinase: argB (myaer102_01430).
- Uroporphyrinogen I <=> Coproporphyrinogen I. Uroporphyrinogen I <=> Coproporphyrinogen I + 4 CO2 (R04972, EC 4.1.1.37). Catalysed by uroporphyrinogen decarboxylase: hemE.
- Protoporphyrin <=> Magnesium protoporphyrin. ATP + Protoporphyrin + Magnesium cation + H2O <=> ADP + Orthophosphate + Magnesium protoporphyrin + 2 H+ (R03877, EC 6.6.1.1). Catalysed by magnesium chelatase subunit H: chlH_1 (myaer102_33730), chlH_2 (myaer102_46210); magnesium chelatase subunit D: chlD (myaer102_19550); magnesium chelatase subunit I: chlI (myaer102_22220).
- Magnesium protoporphyrin <=> Magnesium protoporphyrin monomethyl ester. S-Adenosyl-L-methionine + Magnesium protoporphyrin <=> S-Adenosyl-L-homocysteine + Magnesium protoporphyrin monomethyl ester (R04237, EC 2.1.1.11). Catalysed by magnesium-protoporphyrin O-methyltransferase: chlM (myaer102_27790).
- Magnesium protoporphyrin monomethyl ester <=> 13(1)-Hydroxy-magnesium-protoporphyrin IX 13-monomethyl ester. Magnesium protoporphyrin monomethyl ester + NADPH + H+ + Oxygen <=> 13(1)-Hydroxy-magnesium-protoporphyrin IX 13-monomethyl ester + NADP+ + H2O (R06265, EC 1.14.13.81). Catalysed by magnesium-protoporphyrin IX monomethyl ester (oxidative) cyclase: myaer102_13940, myaer102_20250.
- 13(1)-Hydroxy-magnesium-protoporphyrin IX 13-monomethyl ester <=> 13(1)-Oxo-magnesium-protoporphyrin IX 13-monomethyl ester. 13(1)-Hydroxy-magnesium-protoporphyrin IX 13-monomethyl ester + NADPH + H+ + Oxygen <=> 13(1)-Oxo-magnesium-protoporphyrin IX 13-monomethyl ester + NADP+ + 2 H2O (R06266, EC 1.14.13.81). Catalysed by magnesium-protoporphyrin IX monomethyl ester (oxidative) cyclase: myaer102_13940, myaer102_20250.
- 13(1)-Oxo-magnesium-protoporphyrin IX 13-monomethyl ester <=> Divinylprotochlorophyllide. 13(1)-Oxo-magnesium-protoporphyrin IX 13-monomethyl ester + NADPH + H+ + Oxygen <=> Divinylprotochlorophyllide + NADP+ + 2 H2O (R06267, EC 1.14.13.81). Catalysed by magnesium-protoporphyrin IX monomethyl ester (oxidative) cyclase: myaer102_13940, myaer102_20250.
- Biliverdin <=> (3Z)-Phycocyanobilin. Biliverdin + 4 Reduced ferredoxin <=> (3Z)-Phycocyanobilin + 4 Oxidized ferredoxin (R05817, EC 1.3.7.5). Catalysed by phycocyanobilin:ferredoxin oxidoreductase: pcyA (myaer102_41190).
- Heme <=> Heme O. Heme + H2O + trans,trans-Farnesyl diphosphate <=> Heme O + Diphosphate (R07411, EC 2.5.1.141). Catalysed by heme o synthase: myaer102_00020.
- Heme O <=> Heme A. Heme O + H2O + 2 Acceptor <=> Heme A + 2 Reduced acceptor (R07412, EC 1.17.99.9). Catalysed by heme a synthase: ctaA (myaer102_00030).
- Heme <=> Biliverdin. Heme + 6 Reduced ferredoxin + 3 Oxygen + 6 H+ <=> Biliverdin + Fe2+ + CO + 6 Oxidized ferredoxin + 3 H2O (R11579, EC 1.14.15.20). Catalysed by heme oxygenase (biliverdin-producing, ferredoxin): ho1 (myaer102_48720).
- 3-Phospho-D-glycerate <=> 3-Phospho-D-glyceroyl phosphate. ATP + 3-Phospho-D-glycerate <=> ADP + 3-Phospho-D-glyceroyl phosphate (R01512, EC 2.7.2.3). Catalysed by phosphoglycerate kinase: pgk (myaer102_17930).
- 3-Phospho-D-glycerate <=> 3-Phosphonooxypyruvate. 3-Phospho-D-glycerate + NAD+ <=> 3-Phosphonooxypyruvate + NADH + H+ (R01513, EC 1.1.1.95). Catalysed by D-3-phosphoglycerate dehydrogenase / 2-oxoglutarate reductase: serA (myaer102_23840).
- L-Serine <=> Pyruvate. L-Serine <=> Pyruvate + Ammonia (R00220, EC 4.3.1.19). Catalysed by threonine dehydratase: ilvA (myaer102_06280).
- L-Homocysteine <=> L-Methionine. 5-Methyltetrahydrofolate + L-Homocysteine <=> Tetrahydrofolate + L-Methionine (R00946, EC 2.1.1.13). Catalysed by 5-methyltetrahydrofolate--homocysteine methyltransferase: metH (myaer102_54220).

This pathway is Biosynthesis of secondary metabolites - Microcystis viridis.
KEGG pathway mvz01110
